One subsystem of AGORA2 Staphylococcus aureus M1036, a genome-scale metabolic model of Staphylococcus aureus M1036, version 2.01: 5 reactions and 4 genes.

- ATP + H+ + Propionate => Propinol adenylate + Diphosphate in the cytosol. Propanoate:CoA ligase (AMP-forming) irreversible, encoded by U59_RS10940.
- Propinol adenylate + CoA <=> AMP + H+ + Propanoyl-CoA in the cytosol. Propinol Adenylate:Coa Ligase (AMP-Forming) Ec:6.2.1.17 Ec:6.2.1.1, encoded by U59_RS10940. MetaNetX MNXR5630.
- ATP + D-glycerate => 3-Phospho-D-glycerate + ADP + H+ in the cytosol. ATP:(R)-Glycerate 3-Phosphotransferase Ec:2.7.1.31, encoded by U59_RS05960 or U59_RS14455. MetaNetX MNXR2756.
- Isocitrate + NADP+ <=> oxalatosuccinate(3-) + H+ + NADPH in the cytosol. Isocitrate:NADP+ Oxidoreductase (Decarboxylating) Ec:1.1.1.42, encoded by U59_RS10750. KEGG R01899; MetaNetX MNXR105340.
- oxalatosuccinate(3-) + H+ => 2-Oxoglutarate + CO2 in the cytosol. Oxalosuccinate:NADP+ Oxidoreductase (Decarboxylating) Ec:1.1.1.42, encoded by U59_RS10750. KEGG R00268; MetaNetX MNXR105305.

Genes: U59_RS10750, U59_RS10940, U59_RS05960, U59_RS14455

Subsystem: Unassigned